# Pentose phosphate pathway - Francisella tularensis subsp. holarctica LVS
KEGG pathway ftl00030
Organism: Francisella tularensis subsp. holarctica LVS (Prokaryotes > Bacteria > other Gammaproteobacteria > Francisella)
Projected from a reference pathway through KEGG orthologs, so not all of it need apply to this organism.
Class: Metabolism > Carbohydrate metabolism

## Pentose phosphate pathway, non-oxidative phase, fructose-6P => ribose-5P (module M00007, complete in this genome)
1) D-Fructose 6-phosphate + D-Glyceraldehyde 3-phosphate <=> D-Erythrose 4-phosphate + D-Xylulose 5-phosphate (R01067, EC 2.2.1.1). Catalysed by transketolase: FTL_1145.
2) D-Erythrose 4-phosphate + D-Fructose 6-phosphate <=> Sedoheptulose 7-phosphate + D-Glyceraldehyde 3-phosphate. Sedoheptulose 7-phosphate + D-Glyceraldehyde 3-phosphate <=> D-Erythrose 4-phosphate + D-Fructose 6-phosphate (R08575, EC 2.2.1.2). Catalysed by transaldolase: FTL_1109.
3) Sedoheptulose 7-phosphate + D-Glyceraldehyde 3-phosphate <=> D-Ribose 5-phosphate + D-Xylulose 5-phosphate (R01641, EC 2.2.1.1). Catalysed by transketolase: FTL_1145.
4) D-Xylulose 5-phosphate <=> D-Ribulose 5-phosphate. D-Ribulose 5-phosphate <=> D-Xylulose 5-phosphate (R01529, EC 5.1.3.1). Catalysed by ribulose-phosphate 3-epimerase: FTL_1432.
5) D-Ribulose 5-phosphate <=> D-Ribose 5-phosphate. D-Ribose 5-phosphate <=> D-Ribulose 5-phosphate (R01056, EC 5.3.1.6). Catalysed by ribose 5-phosphate isomerase A: FTL_0736.

## Pentose phosphate pathway (Pentose phosphate cycle) (module M00004, partly present)
1) beta-D-Glucose 6-phosphate => D-Glucono-1,5-lactone 6-phosphate. Reaction R02736 or R10907. No gene is listed for this step.
2) D-Glucono-1,5-lactone 6-phosphate => 6-Phospho-D-gluconate. Reaction R02035. No gene is listed for this step.
3) 6-Phospho-D-gluconate => D-Ribulose 5-phosphate. Reaction R01528 or R10221. No gene is listed for this step.
4) D-Ribulose 5-phosphate <=> D-Xylulose 5-phosphate. Reaction R01529 (FTL_1432), as in step 4 of module M00007.
5) From the product of step 3: D-Ribulose 5-phosphate <=> D-Ribose 5-phosphate. Reaction R01056 (FTL_0736), as in step 5 of module M00007.
6) D-Ribose 5-phosphate + D-Xylulose 5-phosphate <=> Sedoheptulose 7-phosphate + D-Glyceraldehyde 3-phosphate. Reaction R01641 (FTL_1145), as in step 3 of module M00007.
7) Sedoheptulose 7-phosphate + D-Glyceraldehyde 3-phosphate <=> D-Erythrose 4-phosphate + D-Fructose 6-phosphate. Reaction R08575 (FTL_1109), as in step 2 of module M00007.
8) D-Erythrose 4-phosphate + D-Xylulose 5-phosphate <=> D-Fructose 6-phosphate + D-Glyceraldehyde 3-phosphate. Reaction R01067 (FTL_1145), as in step 1 of module M00007.
9) D-Fructose 6-phosphate <=> alpha-D-Glucose 6-phosphate. alpha-D-Glucose 6-phosphate <=> D-Fructose 6-phosphate (R13199, EC 5.3.1.9). Catalysed by glucose-6-phosphate isomerase: FTL_1476.
10) alpha-D-Glucose 6-phosphate <=> beta-D-Glucose 6-phosphate (R02739, EC 5.3.1.9). Catalysed by glucose-6-phosphate isomerase: FTL_1476.

## Further reactions
- D-Fructose 1,6-bisphosphate <=> D-Glyceraldehyde 3-phosphate. D-Fructose 1,6-bisphosphate <=> Glycerone phosphate + D-Glyceraldehyde 3-phosphate (R01068, EC 4.1.2.13). Catalysed by fructose-bisphosphate aldolase, class II: FTL_1149.
- D-Ribose 5-phosphate <=> 5-Phospho-alpha-D-ribose 1-diphosphate. ATP + D-Ribose 5-phosphate <=> AMP + 5-Phospho-alpha-D-ribose 1-diphosphate (R01049, EC 2.7.6.1). Catalysed by ribose-phosphate pyrophosphokinase: FTL_0949.
- D-Fructose 1,6-bisphosphate => D-Fructose 6-phosphate. D-Fructose 1,6-bisphosphate + H2O <=> D-Fructose 6-phosphate + Orthophosphate (R00762, EC 3.1.3.11). Catalysed by fructose-1,6-bisphosphatase II: FTL_1701.
- alpha-D-Glucose 6-phosphate <=> beta-D-Fructose 6-phosphate (R02740, EC 5.3.1.9). Catalysed by glucose-6-phosphate isomerase: FTL_1476.
- alpha-D-Ribose 1-phosphate <=> D-Ribose 5-phosphate (R01057, EC 5.4.2.2, 5.4.2.7). Catalysed by phosphoglucomutase: FTL_0484; phosphopentomutase: FTL_1664.
- 2-Deoxy-D-ribose 1-phosphate <=> 2-Deoxy-D-ribose 5-phosphate (R02749, EC 5.4.2.7). Catalysed by phosphopentomutase: FTL_1664.
- 2-Deoxy-D-ribose 5-phosphate <=> D-Glyceraldehyde 3-phosphate. 2-Deoxy-D-ribose 5-phosphate <=> D-Glyceraldehyde 3-phosphate + Acetaldehyde (R01066, EC 4.1.2.4). Catalysed by deoxyribose-phosphate aldolase: FTL_1663.

## Modules complete in this genome
- PRPP biosynthesis, ribose-5P => PRPP (M00005)
- Pentose phosphate pathway, non-oxidative phase, fructose-6P => ribose-5P (M00007)
